Pentose phosphate pathway in an organism or community that the file does not name
Subsystem of CHCC4895 (Chrats-Melkonian/mi_cheese), a genome-scale metabolic model of an organism or community that the file does not name. It holds 6 reactions and 4 genes.
The model file names no subsystems; reactions are grouped by the subsystem or pathway that their identifiers have in BiGG, VMH, KEGG or MetaCyc, so a group may be only a fragment of its pathway.

- D-Glucose 6-phosphate ⇌ Beta D glucose 6 phosphate in the cytosol. Glucose 6 phosphate isomerase (EC 5.3.1.9), encoded by CHCC4895_ID_8_62.
- Alpha-D-Ribose 5-phosphate ⇌ D-Ribulose 5-phosphate in the cytosol. Ribose-5-phosphate isomerase (EC 5.3.1.6), encoded by CHCC4895_ID_14_28.
- D-Ribulose 5-phosphate ⇌ D-Xylulose 5-phosphate in the cytosol. Ribulose 5-phosphate 3-epimerase (EC 5.1.3.1), encoded by CHCC4895_ID_28_9.
- Alpha-D-Ribose 5-phosphate + D-Xylulose 5-phosphate ⇌ Glyceraldehyde 3-phosphate + Sedoheptulose 7-phosphate in the cytosol. Transketolase (EC 2.2.1.1), encoded by CHCC4895_ID_26_16.
- D-Erythrose 4-phosphate + D-Xylulose 5-phosphate ⇌ D-Fructose 6-phosphate + Glyceraldehyde 3-phosphate in the cytosol. Transketolase (EC 2.2.1.1), encoded by CHCC4895_ID_26_16.
- Glyceraldehyde 3-phosphate + Sedoheptulose 7-phosphate ⇌ D-Erythrose 4-phosphate + D-Fructose 6-phosphate in the cytosol. Transaldolase (EC 2.2.1.2), no gene assigned.

Genes: CHCC4895_ID_8_62, CHCC4895_ID_28_9, CHCC4895_ID_14_28, CHCC4895_ID_26_16